# Valine, leucine and isoleucine biosynthesis - Helicobacter pylori India7
KEGG pathway hpn00290
Organism: Helicobacter pylori India7 (Prokaryotes > Bacteria > Campylobacterota > Helicobacter)
Derived from the reference map by orthology, which does not show that the pathway is active here.
Class: Metabolism > Amino acid metabolism

## Valine/isoleucine biosynthesis, pyruvate => valine / 2-oxobutanoate => isoleucine (module M00019, partly present)
1. Pyruvate => (S)-2-Acetolactate. Reaction R00226. No gene is listed for this step.
2. (S)-2-Acetolactate <=> 3-Hydroxy-3-methyl-2-oxobutanoic acid (R05071, EC 1.1.1.86). Catalysed by ketol-acid reductoisomerase: HPIN_01510.
3. 3-Hydroxy-3-methyl-2-oxobutanoic acid <=> (R)-2,3-Dihydroxy-3-methylbutanoate. (R)-2,3-Dihydroxy-3-methylbutanoate + NADP+ <=> 3-Hydroxy-3-methyl-2-oxobutanoic acid + NADPH + H+ (R04440, EC 1.1.1.86). Catalysed by ketol-acid reductoisomerase: HPIN_01510.
  Alternative to steps 2-3: (S)-2-Acetolactate => (R)-2,3-Dihydroxy-3-methylbutanoate. (R)-2,3-Dihydroxy-3-methylbutanoate + NADP+ <=> (S)-2-Acetolactate + NADPH + H+ (R04439, EC 1.1.1.86). Catalysed by ketol-acid reductoisomerase: HPIN_01510.
4. (R)-2,3-Dihydroxy-3-methylbutanoate => 3-Methyl-2-oxobutanoic acid. Reaction R04441. No gene is listed for this step.
5. 3-Methyl-2-oxobutanoic acid => L-Valine. L-Valine + 2-Oxoglutarate <=> 3-Methyl-2-oxobutanoic acid + L-Glutamate (R01214, EC 2.6.1.42). Catalysed by branched-chain amino acid aminotransferase: HPIN_07770.
6. New starting compound: 2-Oxobutanoate => (S)-2-Aceto-2-hydroxybutanoate. Reaction R08648. No gene is listed for this step.
7. (S)-2-Aceto-2-hydroxybutanoate <=> (R)-3-Hydroxy-3-methyl-2-oxopentanoate (R05069, EC 1.1.1.86). Catalysed by ketol-acid reductoisomerase: HPIN_01510.
8. (R)-3-Hydroxy-3-methyl-2-oxopentanoate <=> (R)-2,3-Dihydroxy-3-methylpentanoate. (R)-2,3-Dihydroxy-3-methylpentanoate + NADP+ <=> (R)-3-Hydroxy-3-methyl-2-oxopentanoate + NADPH + H+ (R05068, EC 1.1.1.86). Catalysed by ketol-acid reductoisomerase: HPIN_01510.
9. (R)-2,3-Dihydroxy-3-methylpentanoate => (S)-3-Methyl-2-oxopentanoic acid. Reaction R05070. No gene is listed for this step.
10. (S)-3-Methyl-2-oxopentanoic acid => L-Isoleucine. L-Isoleucine + 2-Oxoglutarate <=> (S)-3-Methyl-2-oxopentanoic acid + L-Glutamate (R02199, EC 2.6.1.42). Catalysed by branched-chain amino acid aminotransferase: HPIN_07770.

## Further reactions
  L-Leucine <=> 4-Methyl-2-oxopentanoate. L-Leucine + 2-Oxoglutarate <=> 4-Methyl-2-oxopentanoate + L-Glutamate (R01090, EC 2.6.1.42). Catalysed by branched-chain amino acid aminotransferase: HPIN_07770.
